Starch and sucrose metabolism in Enterococcus faecium EnGen0321
Subsystem of AGORA2 Enterococcus faecium EnGen0321, a genome-scale metabolic model of Enterococcus faecium EnGen0321, version 2.01. It holds 12 reactions and 24 genes.

1. 1,4-beta-D-Glucan glucohydrolase, EC 3.2.1.21
   cellobiose + Water => 2 D-glucose  (cytosol)
   Genes: UKM_RS10140 or UKM_RS06155 or WP_002296776.1 or UKM_RS05985 or UKM_RS07075 or WP_002287583.1 or UKM_RS18135
   MetaNetX MNXR6106

2. Dextrin 6-alpha-D-glucanohydrolase
   5 Water + starch, structure 1 (1,6-{7[1,4-Glc], 4[1,4-Glc]}) <=> 1,4-alpha-D-glucan + 5 D-glucose  (cytosol)
   Genes: E6A31_RS11965 [WP_002286026.1]

3. beta-glucosidase (methyl-alpha-D-glucoside), EC 3.2.1.21
   Water + alpha-Methyl-D-glucoside <=> D-glucose + methanol  (cytosol)
   Genes: UKM_RS05985 or WP_002296776.1 or UKM_RS07075 or UKM_RS06155 or UKM_RS18135 or WP_002287583.1 or UKM_RS10140
   MetaNetX MNXR94312

4. beta-glucosidase, EC 3.2.1.21
   Water + beta-Methylglucoside <=> D-glucose + methanol  (cytosol)
   Genes: WP_002296776.1 or UKM_RS05985 or UKM_RS07075 or UKM_RS06155 or UKM_RS18135 or WP_002287583.1 or UKM_RS10140
   MetaNetX MNXR94313

5. Maltose phosphorylase, EC 2.4.1.8
   Maltose + hydrogenphosphate <=> beta D-Glucose 1-phosphate + D-glucose  (cytosol)
   Genes: (UKM_RS10555 or UKM_RS12080) and (UKM_RS10555 or E6A31_RS01735 [WP_002286373.1] or UKM_RS12080)
   MetaNetX MNXR93724

6. alpha,alpha-Trehalose:orthophosphate beta-D-glucosyltransferase, EC 2.4.1.64
   hydrogenphosphate + Trehalose <=> beta D-Glucose 1-phosphate + D-glucose  (cytosol)
   Genes: (UKM_RS12080 or UKM_RS10555 or E6A31_RS01735 [WP_002286373.1]) and (UKM_RS12080 or UKM_RS10555)
   MetaNetX MNXR93767

7. Sucrose:sucrose 1F-beta-D-fructosyltransferase
   2 Sucrose <=> 1F-beta-D-Fructosylsucrose + D-glucose  (cytosol)
   Genes: E6A31_RS10735 [WP_002287304.1] or UKM_RS07400

8. 3 phospho D glyceroyl phosphate alpha D glucose 1 phosphate 6 phosphotransferase
   3-Phospho-D-glyceroyl phosphate + D-Glucose 1-phosphate <=> 3-Phospho-D-glycerate + Alpha-D-Glucose 1,6-bisphosphate  (cytosol)
   Genes: pfkA [WP_002304759.1] or UKM_RS12920
   MetaNetX MNXR33785

9. Alpha-Glucosidase, EC 3.2.1.20
   Water + Maltose => 2 D-glucose  (cytosol)
   Genes: (UKM_RS16460 or WP_002286071.1) or (E6A31_RS12080 [WP_002285985.1] or UKM_RS11725)
   KEGG R00028; MetaNetX MNXR101350

10. maltose-6-phosphate hydrolase, EC 3.2.1.122
   Water + Maltose 6-phosphate => D-Glucose 6-phosphate + D-glucose  (cytosol)
   Genes: UKM_RS18285 or WP_002303716.1
   MetaNetX MNXR93691

11. maltose O-acetyltransferase, EC 2.3.1.79
   Acetyl-CoA + Maltose <=> Acetyl-maltose + Coenzyme A  (cytosol)
   Genes: WP_002301156.1 or UKM_RS09355
   MetaNetX MNXR3392

12. trehalose-6-phosphate hydrolase, EC 3.2.1.93
   Water + alpha,alpha-Trehalose 6-phosphate => D-Glucose 6-phosphate + D-glucose  (cytosol)
   Genes: UKM_RS10745
   MetaNetX MNXR93690